gluconeogenesis in Arabidopsis thaliana
Subsystem of Arnold2014_WT_cold_Loopless_100220 (HAHerrmann/FluxSamplingCol0Fum2), a genome-scale metabolic model of Arabidopsis thaliana. It holds 3 reactions and 11 genes.

- Malate + NAD+ ⇌ Oxaloacetate + NADH in the cytosol. Mal dehydrogenase (EC 1.1.1.37), encoded by c-NAD-MDH2 [AT5G43330] or c-NAD-MDH3 [AT5G56720] or PMDH1 [AT2G22780] or PMDH2 [AT5G09660].
- ATP + Oxaloacetate → ADP + Phosphoenolpyruvate + CO2, carbon dioxide in the cytosol. PEP carboxylase (EC 4.1.1.49), encoded by PCK2 [AT5G65690] or PCK1 [AT4G37870]. Closed in the default model.
- Oxaloacetate + Orthophosphate ⇌ Bicarbonate + Phosphoenolpyruvate in the cytosol. PEP carboxylase (EC 4.1.1.31), encoded by 4*(PPC1 [AT1G53310] or PPC2 [AT2G42600] or PPC3 [AT3G14940] or PPC4 [AT1G68750]).